One subsystem of metacyc_16_0_correct_with_REVERSE (sthiele/pyasp), a genome-scale metabolic model of an organism or community that the file does not name: 3 reactions.
The model file names no subsystems; reactions are grouped by the subsystem or pathway that their identifiers have in BiGG, VMH, KEGG or MetaCyc, so a group may be only a fragment of its pathway.

1. CDP-2,3-bis-O-(geranylgeranyl)-sn-glycerol:L-serine 2,3-bis-O-(geranylgeranyl)-sn-glycerol phosphotransferase
   CDP-archaeol: C52H83N3O13P2 + L-serine: C3H7NO3 → H+: H + archaetidylserine: C46H77NO8P + CMP: C9H12N3O8P  (CCO-CYTOSOL)

2. archaetidylserine decarboxylase
   H+: H + archaetidylserine: C46H77NO8P → archaetidylethanolamine: C45H78NO6P + CO2: CO2  (CCO-CYTOSOL)

3. CTP:2,3-bis-O-(geranylgeranyl)-sn-glycerol-1-phosphatecytidylyltransferase
   H+: H + CTP: C9H12N3O14P3 + 2,3-bis-O-(geranylgeranyl)glycerol 1-phosphate: C43H71O6P → diphosphate: HO7P2 + CDP-archaeol: C52H83N3O13P2  (CCO-CYTOSOL)

Subsystem: archaetidylserine and archaetidylethanolamine biosynthesis